One subsystem of Parageobacillus_toebii_MAG_02_testmultiplegenomes (TheMEMOLab/SalmonMicrobialGenomeAtlas_SMGA), a genome-scale metabolic model of Parageobacillus toebii: 5 reactions and 6 genes.

1. (5-Glutamyl)-peptide:amino-acid 5-glutamyltransferase
   L-3-Cyanoalanine + L-glutamate + H+ <-> gamma-Glutamyl-beta-cyanoalanine + H2O  (cytosol)
   Genes: Parageobacillus_toebii_MAG_02__testmultiplegenomes.RAST.CDS.616

2. (5-Glutamyl)-peptide:amino-acid 5-glutamyltransferase
   L-3-Cyanoalanine + L-glutamate + 2 H+ -> gamma-Glutamyl-3-aminopropiononitrile + CO2 + H2O  (cytosol)
   Genes: Parageobacillus_toebii_MAG_02__testmultiplegenomes.RAST.CDS.616

3. Alanyl Aminopeptidase (Cys-Gly), EC 3.4.11.1, 3.4.11.2, 3.4.11.23
   L-cysteinylglycine + H2O -> L-cysteine + Glycine  (cytosol)
   Genes: (Parageobacillus_toebii_MAG_02__testmultiplegenomes.RAST.CDS.2421 or Parageobacillus_toebii_MAG_02__testmultiplegenomes.RAST.CDS.3377) or Parageobacillus_toebii_MAG_02__testmultiplegenomes.RAST.CDS.2102 or Parageobacillus_toebii_MAG_02__testmultiplegenomes.RAST.CDS.3466

4. Gamma-glutamyltransferase
   L-cysteinylglycine + L-glutamate -> Reduced glutathione + H2O  (cytosol)
   Genes: Parageobacillus_toebii_MAG_02__testmultiplegenomes.RAST.CDS.616

5. Glutathione Peroxidase
   2 Reduced glutathione + Hydrogen peroxide -> Oxidized glutathione + 2 H2O  (cytosol)
   Genes: Parageobacillus_toebii_MAG_02__testmultiplegenomes.RAST.CDS.541

Genes: Parageobacillus_toebii_MAG_02__testmultiplegenomes.RAST.CDS.616, Parageobacillus_toebii_MAG_02__testmultiplegenomes.RAST.CDS.2421, Parageobacillus_toebii_MAG_02__testmultiplegenomes.RAST.CDS.3377, Parageobacillus_toebii_MAG_02__testmultiplegenomes.RAST.CDS.2102, Parageobacillus_toebii_MAG_02__testmultiplegenomes.RAST.CDS.3466, Parageobacillus_toebii_MAG_02__testmultiplegenomes.RAST.CDS.541

Subsystem: Glutathione metabolism